One subsystem of ModelinRefCondition_s7p (SystemsBioinformatics/cbmpy), a genome-scale metabolic model of an organism or community that the file does not name: 13 reactions.
The model file names no subsystems; reactions are grouped by the subsystem or pathway that their identifiers have in BiGG, VMH, KEGG or MetaCyc, so a group may be only a fragment of its pathway.

1. Geranylgeranyl-diphosphate_geranylgeranyl-diphosphate geranylgeranyltransferase, EC 2.5.1.32, 2.5.1.99
   2 Geranylgeranyl diphosphate → Diphosphate + Prephytoene diphosphate  (cytosol)

2. prephytoene diphosphate_geranylgeranyl-diphosphategeranylgeranyltransferase
   Prephytoene diphosphate → Diphosphate + Phytoene  (cytosol)

3. Phytoene dehydrogenase
   NAD+ + Phytoene → H+ + NADH + Phytofluene  (cytosol)

4. Phytofluene dehydrogenase(2)
   NADP+ + Phytofluene → H+ + NADPH + zeta-Carotene  (cytosol)

5. zeta-carotene desaturase
   H+ + O2 + NADPH + zeta-Carotene → 2 H2O + NADP+ + Neurosporene  (cytosol)

6. zeta-carotene desaturase(2)
   H+ + O2 + NADPH + Neurosporene → 2 H2O + NADP+ + Lycopene  (cytosol)

7. Lycopene cyclase, EC 5.5.1.19
   Lycopene → gamma-Carotene  (cytosol)

8. gamma carotene bcyclase, EC 5.5.1.19
   gamma-Carotene → beta-Carotene  (cytosol)

9. beta-carotene ketolase, EC 1.13.99, 1.14.99
   O2 + beta-Carotene → H2O + Echinenone  (cytosol)

10. beta-carotene hydroxylase
   H+ + O2 + NADPH + beta-Carotene → H2O + NADP+ + beta-Cryptoxanthin  (cytosol)

11. beta-carotene hydroxylase
   H+ + O2 + NADPH + beta-Cryptoxanthin → H2O + NADP+ + Zeaxanthin  (cytosol)

12. Phytofluene dehydrogenase
   NAD+ + Phytofluene → H+ + NADH + zeta-Carotene  (cytosol)

13. Phytoene dehydrogenase(2)
   NADP+ + Phytoene → H+ + NADPH + Phytofluene  (cytosol)

Subsystem: Carotenoid biosynthesis